A KEGG organism pathway
Organism: Halomonas sp. SF2003 (Prokaryotes > Bacteria > other Gammaproteobacteria > Halomonas)
Genes are placed on KEGG's reference pathway by orthology. The organism may not use every step.

Reactions
Links L-Aspartate 4-semialdehyde and L-2,4-Diaminobutanoate. L-Glutamate + L-Aspartate 4-semialdehyde <=> 2-Oxoglutarate + L-2,4-Diaminobutanoate (R06977, EC 2.6.1.76). Catalysed by diaminobutyrate-2-oxoglutarate transaminase: ectB (C8233_02175).
Cadaverine + FADH2 + Oxygen <=> N-Hydroxycadaverine + FAD + H2O (R13598, EC 1.14.13.-). Catalysed by putrescine/cadaverine/1,3-diaminopropane N-hydroxylase: C8233_08810.

Other genes on the map
C8233_08805: pyridoxal-dependent decarboxylase [K28682; EC 4.1.1.18]

This pathway is Biosynthesis of various siderophores - Halomonas sp. SF2003.
KEGG pathway haf00975
Class: Metabolism > Biosynthesis of other secondary metabolites
